formaldehyde oxidation II (glutathione-dependent) in an organism or community that the file does not name
Subsystem of UTI89 (PaulineGHG/aucomana), a genome-scale metabolic model of an organism or community that the file does not name. It holds 3 reactions and 3 genes.

reaction | equation | compartment | EC | gene rule | PMID
S-(hydroxymethyl)glutathione synthase | glutathione + formaldehyde -> S-(hydroxymethyl)glutathione | cytosol | - | - | -
S-(hydroxymethyl)glutathione dehydrogenase | S-(hydroxymethyl)glutathione + NAD(P)+ -> S-formylglutathione + NAD(P)H + H+ | cytosol | - | UTI89_C0376 | -
S-Formylglutathione hydrolase | S-formylglutathione + H2O -> H+ + formate + glutathione | cytosol | - | (UTI89_C2428) or (UTI89_C0375) | -